EMBL GEMs Porphyromonas gingivicanis JCM 15907: Amino acids and related molecules
Organism: Porphyromonas gingivicanis JCM 15907
3 reactions and 2 genes.
The model file names no subsystems; reactions are grouped by the subsystem or pathway that their identifiers have in BiGG, VMH, KEGG or MetaCyc, so a group may be only a fragment of its pathway.

reaction | equation | compartment | EC | gene rule | PMID
Imidazolonepropionase | H2O + 4-Imidazolone-5-propanoate => N-Formimidoyl-L-glutamate | cytosol | 3.5.2, 3.5.2.7 | WP_025842729.1 | -
L methionine R oxide reductase  trdrd | Reduced thioredoxin + L methionine R oxide => H2O + L-Methionine + Oxidized thioredoxin | cytosol | - | WP_036885578.1 | -
L methionine R oxide  H2O2 | Hydrogen peroxide + L-Methionine => H2O + L methionine R oxide | cytosol | - | WP_036885578.1 | -